One subsystem of AGORA2 Enterococcus faecium E2620, a genome-scale metabolic model of Enterococcus faecium E2620, version 2.01: 11 reactions and 10 genes.

- N-acetyl-D-glucosamine + ATP => N-acetyl-D-glucosamine 6-phosphate(2-) + ADP + H+ in the cytosol. N-Acetylglucosamine Kinase (EC 2.7.1.59), no gene assigned.
- N-acetyl-D-glucosamine 6-phosphate(2-) + H2O => Acetate + D-Glucosamine 6-phosphate in the cytosol. N-Acetylglucosamine-6-Phosphate Deacetylase (EC 3.5.1.25), encoded by OKI_RS09800.
- D-Glucosamine 6-phosphate + H2O => D-Fructose 6-phosphate + Ammonium in the cytosol. Glucosamine-6-Phosphate Deaminase (EC 3.5.99.6), encoded by OKI_RS06835.
- D-Fructose 6-phosphate + L-glutamine => D-Glucosamine 6-phosphate + L-glutamate in the cytosol. Glutamine-Fructose-6-Phosphate Transaminase (EC 2.6.1.16), encoded by 1138921.3.1164.peg.
- N-acetyl-D-mannosamine 6-phosphate(2-) <=> N-acetyl-D-glucosamine 6-phosphate(2-) in the cytosol. N-acetylmannosamine 6-phosphate epimerase (EC 5.1.3.9), encoded by OKI_RS11170.
- N-acetyl-D-mannosamine + ATP => N-acetyl-D-mannosamine 6-phosphate(2-) + ADP + H+ in the cytosol. N-Acetyl-D-Mannosamine Kinase (EC 2.7.1.60), encoded by OKI_RS13565.
- N-Acetyl-D-glucosamine 1-phosphate + H+ + UTP => Diphosphate + UDP-N-acetyl-alpha-D-glucosamine(2-) in the cytosol. UDP-N-Acetylglucosamine Diphosphorylase (EC 2.7.7.23), encoded by 1138921.3.2477_5_4.peg.
- UDP-N-acetyl-alpha-D-glucosamine(2-) <=> UDP-N-acetyl-D-mannosamine in the cytosol. UDP-N-acetylglucosamine 2-epimerase (EC 5.1.3.14), no gene assigned.
- UDP-N-acetyl-D-mannosamine + Undecaprenyl diphospho N-acetyl-glucosamine <=> N-Acetyl-beta-D-mannosaminyl-1,4-N-acetyl-D- glucosaminyldiphosphoundecaprenol + H+ + UDP in the cytosol. beta-1,4-N-acetylmannosaminyltransferase (EC 2.4.1.187), no gene assigned.
- UDP-N-acetyl-alpha-D-glucosamine(2-) <=> UDP-N-acetyl-D-galactosamine(2-) in the cytosol. UDP-N-Acetylglucosamine 4-Epimerase (EC 5.1.3.7), encoded by OKI_RS08600 or OKI_RS12530.
- Phosphoenolpyruvate + UDP-N-acetyl-alpha-D-glucosamine(2-) <=> phosphate + UDP-N-acetyl-3-O-(1-carboxyvinyl)-D-glucosamine in the cytosol. UDP-N-acetylglucosamine 1-carboxyvinyltransferase (EC 2.5.1.7), encoded by OKI_RS07945 or OKI_RS13585.

Genes: OKI_RS09800, OKI_RS11170, OKI_RS13565, OKI_RS06835, 1138921.3.1164.peg, OKI_RS08600, OKI_RS12530, OKI_RS07945, OKI_RS13585, 1138921.3.2477_5_4.peg

Subsystem: Aminosugar metabolism